# De Novo Triacylglycerol Biosynthesis TG(14:1(9Z)/20:3(8Z,11Z,14Z)/20:4(5Z,8Z,11Z,14Z)) (SMP0032587, PW033487)

Organism: Homo sapiens
Category: Metabolite Pathway / Metabolic

## Summary
A triglyceride (TG, triacylglycerol, TAG, or triacylglyceride) is an ester derived from glycerol and three fatty acids. Triglycerides are the main constituents of body fat in humans and other animals, as well as vegetable fat. They are also present in the blood to enable the bidirectional transference of adipose fat and blood glucose from the liver, and are a major component of human skin oils. (Wikipedia) De novo biosynthesis of triglycerides is also known as the phosphatidic acid pathway, and it is mainly associated with the liver and adipose tissue. All membrane-localized enzymes are coloured dark green in the image. First, dihydroxyacetone phosphate (or glycerone phosphate) from glycolysis is used by the cytosolic enzyme glycerol-3-phosphate dehydrogenase [NAD(+)] to synthesize sn-glycerol 3-phosphate. Second, the mitochondrial outer membrane enzyme glycerol-3-phosphate acyltransferase esterifies an acyl-group to the sn-1 position of sn-glycerol 3-phosphate to form 1-acyl-sn-glycerol 3-phosphate (lysophosphatidic acid or LPA). The next three steps are localized to the endoplasmic reticulum membrane. The enzyme 1-acyl-sn-glycerol-3-phosphate acyltransferase converts LPA into phosphatidic acid (1,2-diacyl-sn-glycerol 3-phosphate) by esterifying an acyl-group to the sn-2 position of the glycerol backbone. Next, magnesium-dependent phosphatidate phosphatase catalyzes the conversion of phosphatidic acid into diacylglycerol. Last, the enzyme diacylglycerol O-acyltransferase synthesizes triacylglycerol from diacylglycerol and a fatty acyl-CoA.

## Reactions
1. NADH + Dihydroxyacetone phosphate + Hydrogen Ion => NAD + Glycerol 3-phosphate; catalysed by Glycerol-3-phosphate dehydrogenase [NAD(+)], cytoplasmic (GPD1)
2. Myristoleoyl-CoA + Glycerol 3-phosphate => Coenzyme A + LPA(14:1(9Z)/0:0); catalysed by Glycerol-3-phosphate acyltransferase 1, mitochondrial (GPAM)
3. Dihomo-gamma-Linolenoyl-CoA + LPA(14:1(9Z)/0:0) => Coenzyme A + PA(14:1(9Z)/20:3(8Z,11Z,14Z)); catalysed by 1-acyl-sn-glycerol-3-phosphate acyltransferase alpha (AGPAT1)
4. PA(14:1(9Z)/20:3(8Z,11Z,14Z)) + Water => DG(14:1(9Z)/20:3(8Z,11Z,14Z)/0:0) + Phosphate; catalysed by Phosphatidate phosphatase LPIN1 (LPIN1)
5. DG(14:1(9Z)/20:3(8Z,11Z,14Z)/0:0) + Arachidonyl-CoA => Coenzyme A + TG(14:1(9Z)/20:3(8Z,11Z,14Z)/20:4(5Z,8Z,11Z,14Z)); catalysed by Diacylglycerol O-acyltransferase 1 (DGAT1)

## Linked pathways
Glycolysis via Dihydroxyacetone phosphate

## Proteins
Glycerol-3-phosphate acyltransferase 1, mitochondrial (GPAM, Q9HCL2); Glycerol-3-phosphate dehydrogenase [NAD(+)], cytoplasmic (GPD1, P21695); 1-acyl-sn-glycerol-3-phosphate acyltransferase alpha (AGPAT1, Q99943); Diacylglycerol O-acyltransferase 1 (DGAT1, O75907); Phosphatidate phosphatase LPIN1 (LPIN1, Q14693)

## Metabolites
Arachidonyl-CoA; Coenzyme A; DG(14:1(9Z)/20:3(8Z,11Z,14Z)/0:0); Dihomo-gamma-Linolenoyl-CoA; Dihydroxyacetone phosphate; Glycerol 3-phosphate; Hydrogen Ion; LPA(14:1(9Z)/0:0); Myristoleoyl-CoA; NAD; NADH; PA(14:1(9Z)/20:3(8Z,11Z,14Z)); Phosphate; TG(14:1(9Z)/20:3(8Z,11Z,14Z)/20:4(5Z,8Z,11Z,14Z)); Water

## References
PMID 18238778, PMID 21873652, PMID 16214399, PMID 8944226, PMID 24549054, PMID 7772607, PMID 14702039, PMID 17974005